One subsystem of AGORA2 Bacillus mycoides BtB2 4, a genome-scale metabolic model of Bacillus mycoides BtB2 4, version 2.01: 6 reactions and 10 genes.

reaction | equation | compartment | EC | gene rule | PMID
Adenosine phosphosulfate reductase (Menaquinol) | Menaquinol 8 + Phosphoadenosine phosphosulfate → 2 H+ + Menaquinone 8 + adenosine 3,5-bismonophosphate(4-) + Sulfite | cytosol | 1.8.4.8 | 1053197.3.1290_12.peg | -
Sulfite reductase (ferredoxin) | 3 Oxidized ferredoxin + 3 H2O + Hydrogen sulfide ⇌ 3 Reduced ferredoxin + 2 H+ + Sulfite | cytosol | 1.8.7.1 | Bacillus_mycoides_BtB2_4__.RAST.CDS.1308 | -
sulfite reductase (NADPH2) | 5 H+ + 3 NADPH + Sulfite → 3 H2O + Hydrogen sulfide + 3 NADP+ | cytosol | 1.8.1.2 | 1053197.3.4642_15.peg | -
FMN-dependent monooxygenase taurine | Reduced FMN + O2 + Taurine → Aminoacetaldehyde + FMN + H2O + H+ + Sulfite | cytosol | - | Bacillus_mycoides_BtB2_4__.RAST.CDS.2764 | -
AMP,sulfite:thioredoxin-disulfide oxidoreductase(adenosine-5-phosphosulfate-forming) | H2O + Phosphoadenosine phosphosulfate + Reduced thioredoxin → AMP + 2 H+ + phosphate + Sulfite + Oxidized thioredoxin | cytosol | 1.8.4.10 | Bacillus_mycoides_BtB2_4__.RAST.CDS.1305 and Bacillus_mycoides_BtB2_4__.RAST.CDS.1305 | -
Thioredoxin reductase (EC 1.8.1.9) | H+ + NADPH + Oxidized thioredoxin ⇌ NADP+ + Reduced thioredoxin | cytosol | 1.8.1.9 | Bacillus_mycoides_BtB2_4__.RAST.CDS.1380 or Bacillus_mycoides_BtB2_4__.RAST.CDS.271 or Bacillus_mycoides_BtB2_4__.RAST.CDS.2614 or Bacillus_mycoides_BtB2_4__.RAST.CDS.5077 or Bacillus_mycoides_BtB2_4__.RAST.CDS.4863 | -

Genes: 1053197.3.1290_12.peg, Bacillus_mycoides_BtB2_4__.RAST.CDS.1308, Bacillus_mycoides_BtB2_4__.RAST.CDS.1305, 1053197.3.4642_15.peg, Bacillus_mycoides_BtB2_4__.RAST.CDS.2764, Bacillus_mycoides_BtB2_4__.RAST.CDS.1380, Bacillus_mycoides_BtB2_4__.RAST.CDS.271, Bacillus_mycoides_BtB2_4__.RAST.CDS.2614, Bacillus_mycoides_BtB2_4__.RAST.CDS.5077, Bacillus_mycoides_BtB2_4__.RAST.CDS.4863

Subsystem: Sulfur metabolism